One subsystem of Dyadobacter_sp_SG02 (AuReMe/HoloInteract), a genome-scale metabolic model of Dyadobacter sp. SG02: 5 reactions and 9 genes.

reaction | equation | compartment | EC | gene rule | PMID
glycerate kinase | D-glycerate + ATP -> H+ + 2-phospho-D-glycerate + ADP | cytosol | - | BMW93_RS02240 | -
phosphopyruvate hydratase | 2-phospho-D-glycerate <-> phosphoenolpyruvate + H2O | cytosol | - | BMW93_RS19430 | -
pyruvate kinase | H+ + phosphoenolpyruvate + ADP -> pyruvate + ATP | cytosol | - | BMW93_RS22870 | -
glucose 1-dehydrogenase | D-glucopyranose + NADP+ -> D-glucono-1,5-lactone + NADPH + H+ | cytosol | - | (BMW93_RS31995) or (BMW93_RS05280) or (BMW93_RS20865) or (BMW93_RS10065) or (BMW93_RS17685) or (BMW93_RS21365) | -
D-Glucono-1,5-lactone lactonohydrolase | D-glucono-1,5-lactone + H2O -> H+ + D-gluconate | cytosol | - | - | -

Genes: BMW93_RS19430, BMW93_RS02240, BMW93_RS31995, BMW93_RS05280, BMW93_RS20865, BMW93_RS10065, BMW93_RS17685, BMW93_RS21365, BMW93_RS22870

Subsystem: Entner-Doudoroff pathway II (non-phosphorylative)